One subsystem of GCA_000297775.1 (dienerlab/2026_strain_course), a genome-scale metabolic model of an organism or community that the file does not name: 7 reactions and 1 gene.

1. ATP phosphohydrolase (disaccharide-importing), EC 7.5.2.2
   H2O [cytosol] + ATP [cytosol] + LACT [extracellular space] => Phosphate [cytosol] + H+ [cytosol] + ADP [cytosol] + LACT [cytosol]
   Genes: JH815517_1_63

2. ATP phosphohydrolase (disaccharide-importing), EC 7.5.2.2
   H2O [cytosol] + ATP [cytosol] + Amylotriose [extracellular space] => Phosphate [cytosol] + H+ [cytosol] + ADP [cytosol] + Amylotriose [cytosol]
   Genes: JH815517_1_63
   MetaNetX MNXR101358

3. ATP phosphohydrolase (disaccharide-importing), EC 7.5.2.2
   H2O [cytosol] + ATP [cytosol] + Maltoheptaose [extracellular space] => Phosphate [cytosol] + H+ [cytosol] + ADP [cytosol] + Maltoheptaose [cytosol]
   Genes: JH815517_1_63

4. ATP phosphohydrolase (disaccharide-importing), EC 7.5.2.2
   H2O [cytosol] + ATP [cytosol] + TRHL [extracellular space] => Phosphate [cytosol] + H+ [cytosol] + ADP [cytosol] + TRHL [cytosol]
   Genes: JH815517_1_63

5. ATP phosphohydrolase (disaccharide-importing), EC 7.5.2.2
   H2O [cytosol] + ATP [cytosol] + Stachyose [extracellular space] => Phosphate [cytosol] + H+ [cytosol] + ADP [cytosol] + Stachyose [cytosol]
   Genes: JH815517_1_63

6. ATP phosphohydrolase (lbeta-lactose importing), EC 7.5.2.2
   H2O [cytosol] + ATP [cytosol] + beta-Lactose [extracellular space] => Phosphate [cytosol] + H+ [cytosol] + ADP [cytosol] + beta-Lactose [cytosol]
   Genes: JH815517_1_63

7. Lacto-N-biose ABC transporter, EC 7.5.2.2
   H2O [cytosol] + ATP [cytosol] + Lacto-N-biose [extracellular space] => Phosphate [cytosol] + H+ [cytosol] + ADP [cytosol] + Lacto-N-biose [cytosol]
   Genes: JH815517_1_63

Subsystem: LNT-DEGRADATION